One subsystem of AGORA2 Staphylococcus aureus subsp aureus 21331, a genome-scale metabolic model of Staphylococcus aureus subsp aureus 21331, version 2.01: 5 reactions and 4 genes.

1. Propanoate:CoA ligase (AMP-forming) irreversible
   ATP + H+ + Propionate => Propinol adenylate + Diphosphate  (cytosol)
   Genes: SA21331_RS07465

2. Propinol Adenylate:Coa Ligase (AMP-Forming) Ec:6.2.1.17 Ec:6.2.1.1
   Propinol adenylate + CoA <=> AMP + H+ + Propanoyl-CoA  (cytosol)
   Genes: SA21331_RS07465

3. ATP:(R)-Glycerate 3-Phosphotransferase Ec:2.7.1.31
   ATP + D-glycerate => 3-Phospho-D-glycerate + ADP + H+  (cytosol)
   Genes: SA21331_RS04370 or SA21331_RS12670

4. Isocitrate:NADP+ Oxidoreductase (Decarboxylating) Ec:1.1.1.42
   Isocitrate + NADP+ <=> oxalatosuccinate(3-) + H+ + NADPH  (cytosol)
   Genes: SA21331_RS07275

5. Oxalosuccinate:NADP+ Oxidoreductase (Decarboxylating) Ec:1.1.1.42
   oxalatosuccinate(3-) + H+ => 2-Oxoglutarate + CO2  (cytosol)
   Genes: SA21331_RS07275

Genes: SA21331_RS07275, SA21331_RS07465, SA21331_RS04370, SA21331_RS12670

Subsystem: Unassigned